Cardiolipin Biosynthesis CL(11:0/11:0/a-13:0/i-24:0) (SMP0257119)

Organism: Mus musculus
Category: Metabolite Pathway / Metabolic

Summary:
Cardiolipin (CL) is an important component of the inner mitochondrial membrane where it constitutes about 20% of the total lipid composition. It is essential for the optimal function of numerous enzymes that are involved in mitochondrial energy metabolism (Wikipedia). Cardiolipin biosynthesis occurs mainly in the mitochondria, but there also exists an alternative synthesis route for CDP-diacylglycerol that takes place in the endoplasmic reticulum. This second route may supplement this pathway. All membrane-localized enzymes are coloured dark green in the image. First, dihydroxyacetone phosphate (or glycerone phosphate) from glycolysis is used by the cytosolic enzyme glycerol-3-phosphate dehydrogenase [NAD(+)] to synthesize sn-glycerol 3-phosphate. Second, the mitochondrial outer membrane enzyme glycerol-3-phosphate acyltransferase esterifies an acyl-group to the sn-1 position of sn-glycerol 3-phosphate to form 1-acyl-sn-glycerol 3-phosphate (lysophosphatidic acid or LPA). Third, the enzyme 1-acyl-sn-glycerol-3-phosphate acyltransferase converts LPA into phosphatidic acid (PA or 1,2-diacyl-sn-glycerol 3-phosphate) by esterifying an acyl-group to the sn-2 position of the glycerol backbone. PA is then transferred to the inner mitochondrial membrane to continue cardiolipin synthesis. Fourth, magnesium-dependent phosphatidate cytidylyltransferase catalyzes the conversion of PA into CDP-diacylglycerol. Fifth, CDP-diacylglycerol--glycerol-3-phosphate 3-phosphatidyltransferase synthesizes phosphatidylglycerophosphate (PGP). Sixth, phosphatidylglycerophosphatase and protein-tyrosine phosphatase dephosphorylates PGP to form phosphatidylglycerol (PG). Last, cardiolipin synthase catalyzes the synthesis of cardiolipin by transferring a phosphatidyl group from a second CDP-diacylglycerol to PG. It requires a divalent metal cation cofactor.

References:
PMID 3027100, PMID 3755721, PMID 3015943, PMID 1721057, PMID 16682971, PMID 16141072